myo-inositol biosynthesis in an organism or community that the file does not name
Subsystem of GCA_025147485.1 (dienerlab/2026_strain_course), a genome-scale metabolic model of an organism or community that the file does not name. It holds 4 reactions and 1 gene.

- D-glucose-6-phosphate <-> Inositol 3-phosphate in the cytosol. 1D-myo-inositol-3-phosphate lyase (isomerizing) (EC 5.5.1.4), encoded by CP102263_1_2156.
- 6-O-phosphonato-alpha-D-glucopyranose <-> Inositol 3-phosphate in the cytosol. 1D-myo-inositol-3-phosphate lyase (isomerizing) (EC 5.5.1.4), encoded by CP102263_1_2156.
- beta-D-Glucose 6-phosphate <-> Inositol 3-phosphate in the cytosol. 1D-myo-inositol-3-phosphate lyase (isomerizing) (EC 5.5.1.4), encoded by CP102263_1_2156.
- H2O + D-glucose-6-phosphate -> Phosphate + L-Inositol in the cytosol. myo-Inositol Synthesis (EC 5.5.1.4), encoded by CP102263_1_2156.